Ether lipid metabolism in an organism or community that the file does not name
Subsystem of model_Cauris2020 (icakin/Candidas), a genome-scale metabolic model of an organism or community that the file does not name. It holds 9 reactions and 23 genes.

- C03968_1-Alkyl-sn-glycero-3-phosphate + C00006_NADP+ ⇌ C00005_NADPH + C03715_O-Alkylglycerone phosphate + C00080_H+ in the mitochondria. 1-Alkyl-sn-glycero-3-phosphate + NADP+ <=> O-Alkylglycerone phosphate + NADPH + H+ (EC 1.1.1.101), encoded by XP_025340664.1 or XP_025341340.1 or XP_025343513.1.
- C00006_NADP+ + C03968_1-Alkyl-sn-glycero-3-phosphate ⇌ C00005_NADPH + C00080_H+ + C03715_O-Alkylglycerone phosphate in the cytoplasmic. 1-Alkyl-sn-glycero-3-phosphate + NADP+ <=> O-Alkylglycerone phosphate + NADPH + H+ (EC 1.1.1.101), encoded by XP_025340664.1 or XP_025341340.1 or XP_025343513.1.
- C03201_1-Alkyl-2-acylglycerol + C00080_H+ + C00307_CDP-choline ⇌ C05212_1-Radyl-2-acyl-sn-glycero-3-phosphocholine + C00055_CMP in the cytoplasmic. 1-Alkyl-2-acylglycerol + CDP-choline <=> 1-Radyl-2-acyl-sn-glycero-3-phosphocholine + CMP (EC 2.7.8.2), encoded by XP_025343691.1.
- C04756_O-1-Alk-1-enyl-2-acyl-sn-glycero-3-phosphoethanolamine + C00055_CMP ⇌ C03454_1-Alkenyl-2-acylglycerol + C00570_CDP-ethanolamine in the cytoplasmic. O-1-Alk-1-enyl-2-acyl-sn-glycero-3-phosphoethanolamine + CMP <=> 1-Alkenyl-2-acylglycerol + CDP-ethanolamine (EC 2.7.8.1), encoded by XP_025343691.1.
- C03201_1-Alkyl-2-acylglycerol + C00570_CDP-ethanolamine ⇌ C04475_1-Alkyl-2-acylglycerophosphoethanolamine + C00055_CMP in the cytoplasmic. CDP-ethanolamine + 1-Alkyl-2-acylglycerol <=> CMP + 1-Alkyl-2-acylglycerophosphoethanolamine (EC 2.7.8.1), encoded by XP_025343691.1.
- C00080_H+ + C03820_1-Alkyl-2-acetyl-sn-glycerol + C00307_CDP-choline ⇌ C04598_2-Acetyl-1-alkyl-sn-glycero-3-phosphocholine + C00055_CMP in the cytoplasmic. CDP-choline + 1-Alkyl-2-acetyl-sn-glycerol <=> CMP + 2-Acetyl-1-alkyl-sn-glycero-3-phosphocholine (EC 2.7.8.2), encoded by XP_025343691.1.
- C00040_Acyl-CoA + C04317_1-Organyl-2-lyso-sn-glycero-3-phosphocholine ⇌ C05212_1-Radyl-2-acyl-sn-glycero-3-phosphocholine + C00010_CoA in the cytoplasmic. Acyl-CoA + 1-Organyl-2-lyso-sn-glycero-3-phosphocholine <=> CoA + 1-Radyl-2-acyl-sn-glycero-3-phosphocholine (EC 2.3.1.63, 2.3.1.23), encoded by XP_025339641.1 or XP_025341509.1 or XP_025341523.1 or XP_025342531.1 or XP_025342789.1 or XP_025344008.1 or XP_025344518.1.
- C04756_O-1-Alk-1-enyl-2-acyl-sn-glycero-3-phosphoethanolamine + C00001 ⇌ C15647_2-Acyl-1-(1-alkenyl)-sn-glycero-3-phosphate + C00189_Ethanolamine in the cytoplasmic. O-1-Alk-1-enyl-2-acyl-sn-glycero-3-phosphoethanolamine + H2O <=> 2-Acyl-1-(1-alkenyl)-sn-glycero-3-phosphate + Ethanolamine (EC 3.1.4.4), encoded by XP_025343243.1.
- C05977_2-Acyl-1-alkyl-sn-glycero-3-phosphate + C00001 ⇌ C03201_1-Alkyl-2-acylglycerol + C00009_Orthophosphate in the cytoplasmic. 2-Acyl-1-alkyl-sn-glycero-3-phosphate + H2O <=> 1-Alkyl-2-acylglycerol + Orthophosphate (EC 3.1.3.4), encoded by XP_025340854.1 or XP_025341539.1 or XP_025341834.1 or XP_025342582.1 or XP_025342652.1 or XP_025342725.1 or XP_025342994.1 or XP_025343016.1 or XP_025343521.1 or XP_025343755.1 or XP_025344313.1.

Genes: XP_025343691.1, XP_025340664.1, XP_025341340.1, XP_025343513.1, XP_025339641.1, XP_025341509.1, XP_025341523.1, XP_025342531.1, XP_025342789.1, XP_025344008.1, XP_025344518.1, XP_025343243.1, XP_025340854.1, XP_025341539.1, XP_025341834.1, XP_025342582.1, XP_025342652.1, XP_025342725.1, XP_025342994.1, XP_025343016.1, XP_025343521.1, XP_025343755.1, XP_025344313.1